EMBL GEMs Intestinibacter bartlettii DSM 16795: Butanoate metabolism
Organism: Intestinibacter bartlettii DSM 16795
3 reactions and 3 genes.
The model file names no subsystems; reactions are grouped by the subsystem or pathway that their identifiers have in BiGG, VMH, KEGG or MetaCyc, so a group may be only a fragment of its pathway.

- ATP + Butyrate (n-C4:0) -> ADP + Butanoyl phosphate in the cytosol. Butyrate kinase (EC 2.7.2.7), encoded by buk [WP_007286285_1] or buk [WP_007287950_1].
- Butanoyl-CoA + Phosphate <-> Coenzyme A + Butanoyl phosphate in the cytosol. Phosphate butyryltransferase (EC 2.3.1.19), encoded by NQ514_RS12720 [WP_007286286_1].
- CO2 + H2O <-> H+ + Bicarbonate in the cytosol. HCO3 equilibration reaction (EC 4.2.1.1), encoded by NQ514_RS03260 [WP_007285460_1] (can also be spontaneous).